Cardiolipin Biosynthesis CL(i-12:0/a-13:0/16:0/19:0) (SMP0350478)

Organism: Homo sapiens
Category: Metabolite Pathway / Metabolic

Summary:
Cardiolipin (CL) is an important component of the inner mitochondrial membrane where it constitutes about 20% of the total lipid composition. It is essential for the optimal function of numerous enzymes that are involved in mitochondrial energy metabolism (Wikipedia). Cardiolipin biosynthesis occurs mainly in the mitochondria, but there also exists an alternative synthesis route for CDP-diacylglycerol that takes place in the endoplasmic reticulum. This second route may supplement this pathway. All membrane-localized enzymes are coloured dark green in the image. First, dihydroxyacetone phosphate (or glycerone phosphate) from glycolysis is used by the cytosolic enzyme glycerol-3-phosphate dehydrogenase [NAD(+)] to synthesize sn-glycerol 3-phosphate. Second, the mitochondrial outer membrane enzyme glycerol-3-phosphate acyltransferase esterifies an acyl-group to the sn-1 position of sn-glycerol 3-phosphate to form 1-acyl-sn-glycerol 3-phosphate (lysophosphatidic acid or LPA). Third, the enzyme 1-acyl-sn-glycerol-3-phosphate acyltransferase converts LPA into phosphatidic acid (PA or 1,2-diacyl-sn-glycerol 3-phosphate) by esterifying an acyl-group to the sn-2 position of the glycerol backbone. PA is then transferred to the inner mitochondrial membrane to continue cardiolipin synthesis. Fourth, magnesium-dependent phosphatidate cytidylyltransferase catalyzes the conversion of PA into CDP-diacylglycerol. Fifth, CDP-diacylglycerol--glycerol-3-phosphate 3-phosphatidyltransferase synthesizes phosphatidylglycerophosphate (PGP). Sixth, phosphatidylglycerophosphatase and protein-tyrosine phosphatase dephosphorylates PGP to form phosphatidylglycerol (PG). Last, cardiolipin synthase catalyzes the synthesis of cardiolipin by transferring a phosphatidyl group from a second CDP-diacylglycerol to PG. It requires a divalent metal cation cofactor.

Reactions among these elements:
1. Dihydroxyacetone phosphate + NADH => Glycerol 3-phosphate + NAD; enzyme: Glycerol-3-phosphate dehydrogenase [NAD(+)], cytoplasmic (GPD1)
2. Isododecanoyl-CoA + Glycerol 3-phosphate => Coenzyme A + LysoPA(i-12:0/0:0); enzyme: Glycerol-3-phosphate acyltransferase (GPAM)
3. LysoPA(i-12:0/0:0) + Anteisotridecanoyl-CoA => PA(i-12:0/a-13:0) + Coenzyme A; enzyme: 1-Acyl-sn-glycerol-3-phosphate acyltransferase epsilon (AGPAT5)
4. Cytidine triphosphate + PA(i-12:0/a-13:0) => Pyrophosphate + CDP-DG(i-12:0/a-13:0); enzyme: Phosphatidate cytidylyltransferase 2 (CDS2)
5. CDP-DG(i-12:0/a-13:0) + Glycerol 3-phosphate => PGP(i-12:0/a-13:0) + Cytidine monophosphate; enzyme: CDP-diacylglycerol--glycerol-3-phosphate 3-phosphatidyltransferase, mitochondrial (PGS1)

Proteins:
Glycerol-3-phosphate dehydrogenase [NAD(+)], cytoplasmic (GPD1, P21695); 1-Acyl-sn-glycerol-3-phosphate acyltransferase epsilon (AGPAT5, Q9NUQ2); Phosphatidate cytidylyltransferase 2 (CDS2, O95674); CDP-diacylglycerol--glycerol-3-phosphate 3-phosphatidyltransferase, mitochondrial (PGS1, Q32NB8); Phosphatidylglycerophosphatase and protein-tyrosine phosphatase 1 (PTPMT1, Q8WUK0); Cardiolipin synthase (CRLS1, Q9UJA2); Glycerol-3-phosphate acyltransferase

Genes in the diagram:
GPAM

Metabolites:
Anteisotridecanoyl-CoA; CDP-DG(i-12:0/a-13:0); Coenzyme A; Cytidine monophosphate; Cytidine triphosphate; Dihydroxyacetone phosphate; Glycerol 3-phosphate; Hydrogen Ion; Isododecanoyl-CoA; LysoPA(i-12:0/0:0); NAD; NADH; PA(i-12:0/a-13:0); PG(16:0/16:0); PGP(i-12:0/a-13:0); Phosphate; Pyrophosphate; Water

References:
PMID 16678169, PMID 21173190, PMID 22409430, PMID 16460752, PMID 24549054, PMID 7772607, PMID 14702039, PMID 17974005